# Cardiolipin Biosynthesis CL(20:3(11Z,14Z,17Z)/16:0/20:3(11Z,14Z,17Z)/20:5(5Z,8Z,11Z,14Z,17Z)) (SMP0312521)

Organism: Mus musculus
Category: Metabolite Pathway / Metabolic

## Reactions among these elements
1. Dihydroxyacetone phosphate + NADH => Glycerol 3-phosphate + NAD; catalysed by Glycerol-3-phosphate dehydrogenase [NAD(+)], cytoplasmic (Gpd1)

## Proteins
Glycerol-3-phosphate dehydrogenase [NAD(+)], cytoplasmic (Gpd1, P13707); Glycerol-3-phosphate dehydrogenase [NAD(+)], cytoplasmic (Gpd1, Q5DTS5); 1-Acyl-sn-glycerol-3-phosphate acyltransferase epsilon (Agpat5, Q9D1E8); 1-acyl-sn-glycerol-3-phosphate acyltransferase epsilon (Agpat5, Q8CGN6); Phosphatidate cytidylyltransferase 2 (Cds2, Q99L43); Phosphatidate cytidylyltransferase 2 (Cds2, Q6NSU1); CDP-diacylglycerol--glycerol-3-phosphate 3-phosphatidyltransferase, mitochondrial (Pgs1, Q8BHF7); CDP-diacylglycerol--glycerol-3-phosphate 3-phosphatidyltransferase, mitochondrial (Pgs1, Q8R4R7); Phosphatidylglycerophosphatase and protein-tyrosine phosphatase 1 (Ptpmt1, Q66GT5); Phosphatidylglycerophosphatase and protein-tyrosine phosphatase 1 (Ptpmt1, Q9D622); Glycerol-3-phosphate acyltransferase; Cardiolipin synthase

## Genes in the diagram
Gpam, Crls1

## Metabolites
Coenzyme A; Cytidine monophosphate; Cytidine triphosphate; Dihydroxyacetone phosphate; Eicosatrienoyl-CoA; Glycerol 3-phosphate; Hydrogen Ion; NAD; NADH; PG(16:0/16:0); Phosphate; Pyrophosphate; Water

## Description
Cardiolipin (CL) is an important component of the inner mitochondrial membrane where it constitutes about 20% of the total lipid composition. It is essential for the optimal function of numerous enzymes that are involved in mitochondrial energy metabolism (Wikipedia). Cardiolipin biosynthesis occurs mainly in the mitochondria, but there also exists an alternative synthesis route for CDP-diacylglycerol that takes place in the endoplasmic reticulum. This second route may supplement this pathway. All membrane-localized enzymes are coloured dark green in the image. First, dihydroxyacetone phosphate (or glycerone phosphate) from glycolysis is used by the cytosolic enzyme glycerol-3-phosphate dehydrogenase [NAD(+)] to synthesize sn-glycerol 3-phosphate. Second, the mitochondrial outer membrane enzyme glycerol-3-phosphate acyltransferase esterifies an acyl-group to the sn-1 position of sn-glycerol 3-phosphate to form 1-acyl-sn-glycerol 3-phosphate (lysophosphatidic acid or LPA). Third, the enzyme 1-acyl-sn-glycerol-3-phosphate acyltransferase converts LPA into phosphatidic acid (PA or 1,2-diacyl-sn-glycerol 3-phosphate) by esterifying an acyl-group to the sn-2 position of the glycerol backbone. PA is then transferred to the inner mitochondrial membrane to continue cardiolipin synthesis. Fourth, magnesium-dependent phosphatidate cytidylyltransferase catalyzes the conversion of PA into CDP-diacylglycerol. Fifth, CDP-diacylglycerol--glycerol-3-phosphate 3-phosphatidyltransferase synthesizes phosphatidylglycerophosphate (PGP). Sixth, phosphatidylglycerophosphatase and protein-tyrosine phosphatase dephosphorylates PGP to form phosphatidylglycerol (PG). Last, cardiolipin synthase catalyzes the synthesis of cardiolipin by transferring a phosphatidyl group from a second CDP-diacylglycerol to PG. It requires a divalent metal cation cofactor.

## References
PMID 3027100, PMID 3755721, PMID 3015943, PMID 1721057, PMID 16682971, PMID 16141072